Model Exported from COBRA Toolbox (emilpaulitz/PCM): MetaCyc:GDP-alpha-D-glucose biosynthesis
Organism: an organism or community that the file does not name
4 reactions and 1 gene.

1. Phosphoglucomutase (PGM_h), EC 5.4.2.2
   beta-D-glucose 6-phosphate => Glucose 1-phosphate  (chloroplast)
   Genes: ATBay_0_5G50540

2. Phosphoglucomutase (reversible) (PGM_h_REV), EC 5.4.2.2
   Glucose 1-phosphate => beta-D-glucose 6-phosphate  (chloroplast)
   Genes: ATBay_0_5G50540

3. alpha-D-glucose 1,6-phosphomutase (R08639), EC 5.4.2.2
   2 H+, proton + Glucose 1-phosphate => D-Glucose 6-phosphate  (chloroplast)
   Genes: ATBay_0_5G50540

4. alpha-D-glucose 1,6-phosphomutase (reversible) (R08639_REV), EC 5.4.2.2
   D-Glucose 6-phosphate => 2 H+, proton + Glucose 1-phosphate  (chloroplast)
   Genes: ATBay_0_5G50540